iEhel (maureencarey/paradigm): Glycine and Serine Metabolism
Organism: an organism or community that the file does not name
8 reactions.
The model file names no subsystems; reactions are grouped by the subsystem or pathway that their identifiers have in BiGG, VMH, KEGG or MetaCyc, so a group may be only a fragment of its pathway.

1. D-serine dehydrogenase
   NADP+ + D-Serine → 2-Aminomalonate semialdehyde + H+ + NADPH  (cytoplasm)

2. Phosphoglycerate dehydrogenase, EC 1.1.1.95
   3-Phospho-D-glycerate + NAD+ → 3-Phosphohydroxypyruvate + H+ + NADH  (cytoplasm)

3. Phosphoserine transaminase, EC 2.6.1.52
   3-Phosphohydroxypyruvate + L-Glutamate → 2-Oxoglutarate + O-Phospho-L-serine  (cytoplasm)

4. Phosphoserine phosphatase (L-serine), EC 3.1.3.3
   H2O + O-Phospho-L-serine → Phosphate + L-Serine  (cytoplasm)

5. Glycine hydroxymethyltransferase, reversible, EC 2.1.2.1
   L-Serine + 5,6,7,8-Tetrahydrofolate → Glycine + H2O + 5,10-Methylenetetrahydrofolate  (cytoplasm)

6. Glycine C-acetyltransferase, EC 2.3.1.37, 2.3.1.29
   Acetyl-CoA + Glycine → L-2-Amino-3-oxobutanoate + CoA  (cytoplasm)

7. L-serine dehydrogenase, EC 1.1.1.276
   NADP+ + L-Serine → 2-Aminomalonate semialdehyde + H+ + NADPH  (cytoplasm)

8. Homoserine dehydrogenase  NADH   irreversible, EC 1.1.1.3
   L-Aspartate 4-semialdehyde + H+ + NADH → L-Homoserine + NAD+  (cytoplasm)